KBase model GCF_001611135.1: Butanoate metabolism
Organism: Pediococcus damnosus
3 reactions and 2 genes.
The model file names no subsystems; reactions are grouped by the subsystem or pathway that their identifiers have in BiGG, VMH, KEGG or MetaCyc, so a group may be only a fragment of its pathway.

1. (R,R)-Butane-2,3-diol:NAD+ oxidoreductase (rxn02112_c0), EC 1.1.1.4
   NAD + BDOH <=> NADH + H+ + ACTN  (cytosol)
   Genes: ADU72_RS03630

2. Acetoin:NAD+ oxidoreductase (rxn01685_c0), EC 1.1.1.-, 1.1.1.304, 1.1.1.5
   NAD + ACTN <=> NADH + H+ + DTYL  (cytosol)
   Genes: ADU72_RS03630

3. Acetoacetate:CoA ligase (AMP-forming) (rxn00988_c0), EC 6.2.1.16
   ATP + CoA + Acetoacetate => PPi + AMP + H+ + Acetoacetyl-CoA  (cytosol)
   Genes: ADU72_RS01625

Genes: ADU72_RS03630, ADU72_RS01625